# Phosphatidylethanolamine Biosynthesis PE(24:1(15Z)/18:1(9Z)) (SMP0131751, PW133419)

Organism: Mus musculus
Category: Metabolite Pathway / Metabolic
Propagated by homology from PW016746

## Description
Phosphatidylethanolamines (PE) are a class of phospholipids that incorporate a phosphoric acid headgroup into a diacylglycerol backbone. They are the second most abundant phospholipid in eukaryotic cell membranes, and contrary to phosphatidylcholine, it is concentrated with phosphatidylserine in the cell membrane's inner leaflet. In Homo sapiens, there exist two phosphatidylethanolamine biosynthesis pathways. In the visualization, all enzymes that are dark green in colour are membrane-localized. The first pathway synthesizes phosphatidylethanolamine from ethanolamine via the Kennedy pathway. First, the cytosol-localized enzyme choline/ethanolamine kinase catalyzes the conversion of choline into phosphocholine. Second, choline-phosphate cytidylyltransferase, localized to the endoplasmic reticulum membrane, catalyzes the conversion of phosphocholine to CDP-choline. Last, choline/ethanolaminephosphotransferase catalyzes phosphatidylcholine biosynthesis from CDP-choline. It requires either magnesium or manganese ions as cofactors. Phosphatidylethanolamine is also synthesized from phosphatidylserine at the mitochondrial inner membrane by phosphatidylserine decarboxylase. Phosphatidylserine, itself, is synthesized using a base-exchange reaction with phosphatidylcholine. This reaction is catalyzed by phosphatidylserine synthase which is located in the endoplasmic reticulum membrane.

## Reactions among these elements
1. Ethanolamine + Adenosine triphosphate => O-Phosphoethanolamine + Adenosine diphosphate + Hydrogen Ion; enzyme: Choline/ethanolamine kinase (Chka)
2. Cytidine triphosphate + O-Phosphoethanolamine => Pyrophosphate + CDP-ethanolamine; enzyme: Ethanolamine-phosphate cytidylyltransferase (Pcyt2)
3. CDP-ethanolamine + DG(24:1(15Z)/18:1(9Z)/0:0) => Cytidine monophosphate + PE(24:1(15Z)/18:1(9Z)); enzyme: Choline/ethanolaminephosphotransferase
4. PC(24:1(15Z)/18:1(9Z)) + L-Serine => Choline + PS(24:1(15Z)/18:1(9Z)); enzyme: Phosphatidylserine synthase
5. PS(24:1(15Z)/18:1(9Z)) => PE(24:1(15Z)/18:1(9Z)) + Carbon dioxide; enzyme: Phosphatidylserine decarboxylase

## Proteins
Ethanolamine-phosphate cytidylyltransferase (Pcyt2, Q922E4)

## Metabolites
Adenosine diphosphate; Adenosine triphosphate; Carbon dioxide; CDP-ethanolamine; Choline; Cytidine monophosphate; Cytidine triphosphate; DG(24:1(15Z)/18:1(9Z)/0:0); Ethanolamine; Hydrogen Ion; L-Serine; O-Phosphoethanolamine; PC(24:1(15Z)/18:1(9Z)); PE(24:1(15Z)/18:1(9Z)); Phosphatidylcholine; PS(24:1(15Z)/18:1(9Z)); Pyrophosphate

## References
PMID 9714798, PMID 10706593, PMID 19468303, PMID 15489334, PMID 21183079, PMID 9516423